KBase model GCF_000019745.1: Thiamine metabolism
Organism: Polynucleobacter necessarius STIR1
6 reactions and 3 genes.
The model file names no subsystems; reactions are grouped by the subsystem or pathway that their identifiers have in BiGG, VMH, KEGG or MetaCyc, so a group may be only a fragment of its pathway.

reaction | equation | compartment | EC | gene rule | PMID
rxn07295_c0: glycine oxidase | Glycine => 3 H+ + Iminoglycine | cytosol | 1.4.3.19 | PNEC_RS04495 | -
rxn03909_c0: 1-Deoxy-D-xylulose-5-phosphate pyruvate-lyase (carboxylating) | Pyruvate + H+ + Glyceraldehyde3-phosphate => CO2 + 1-deoxy-D-xylulose5-phosphate | cytosol | 2.2.1.7 | PNEC_RS06625 | -
rxn02484_c0: ATP:4-amino-5-hydroxymethyl-2-methylpyrimidine 5-phosphotransferase | ATP + Toxopyrimidine => ADP + H+ + 4-Amino-5-phosphomethyl-2-methylpyrimidine | cytosol | 2.7.1.49 | - | -
rxn03108_c0: ATP:4-amino-2-methyl-5-phosphomethylpyrimidine phosphotransferase | ATP + H+ + 4-Amino-5-phosphomethyl-2-methylpyrimidine => ADP + 4-Amino-2-methyl-5-diphosphomethylpyrimidine | cytosol | 2.7.4.7 | - | -
rxn02305_c0: 2-methyl-4-amino-5-hydroxymethylpyrimidine-diphosphate:4-methyl-5-(2-phosphoethyl)-thiazole 2-methyl-4-aminopyridine-5-methenyltransferase | 4-Methyl-5--2-phosphoethyl-thiazole + 4-Amino-2-methyl-5-diphosphomethylpyrimidine <=> PPi + Thiamine phosphate | cytosol | 2.5.1.3 | PNEC_RS04505 | -
rxn00438_c0: ATP:thiamin-phosphate phosphotransferase | ATP + H+ + Thiamine phosphate => ADP + TPP | cytosol | 2.7.4.16 | - | -

Genes: PNEC_RS04505, PNEC_RS04495, PNEC_RS06625